# Cardiolipin Biosynthesis CL(a-13:0/16:0/a-17:0/a-21:0) (SMP0234763)

Organism: Homo sapiens
Category: Metabolite Pathway / Metabolic

## Summary
Cardiolipin (CL) is an important component of the inner mitochondrial membrane where it constitutes about 20% of the total lipid composition. It is essential for the optimal function of numerous enzymes that are involved in mitochondrial energy metabolism (Wikipedia). Cardiolipin biosynthesis occurs mainly in the mitochondria, but there also exists an alternative synthesis route for CDP-diacylglycerol that takes place in the endoplasmic reticulum. This second route may supplement this pathway. All membrane-localized enzymes are coloured dark green in the image. First, dihydroxyacetone phosphate (or glycerone phosphate) from glycolysis is used by the cytosolic enzyme glycerol-3-phosphate dehydrogenase [NAD(+)] to synthesize sn-glycerol 3-phosphate. Second, the mitochondrial outer membrane enzyme glycerol-3-phosphate acyltransferase esterifies an acyl-group to the sn-1 position of sn-glycerol 3-phosphate to form 1-acyl-sn-glycerol 3-phosphate (lysophosphatidic acid or LPA). Third, the enzyme 1-acyl-sn-glycerol-3-phosphate acyltransferase converts LPA into phosphatidic acid (PA or 1,2-diacyl-sn-glycerol 3-phosphate) by esterifying an acyl-group to the sn-2 position of the glycerol backbone. PA is then transferred to the inner mitochondrial membrane to continue cardiolipin synthesis. Fourth, magnesium-dependent phosphatidate cytidylyltransferase catalyzes the conversion of PA into CDP-diacylglycerol. Fifth, CDP-diacylglycerol--glycerol-3-phosphate 3-phosphatidyltransferase synthesizes phosphatidylglycerophosphate (PGP). Sixth, phosphatidylglycerophosphatase and protein-tyrosine phosphatase dephosphorylates PGP to form phosphatidylglycerol (PG). Last, cardiolipin synthase catalyzes the synthesis of cardiolipin by transferring a phosphatidyl group from a second CDP-diacylglycerol to PG. It requires a divalent metal cation cofactor.

## Proteins
Glycerol-3-phosphate dehydrogenase [NAD(+)], cytoplasmic (GPD1, P21695); 1-Acyl-sn-glycerol-3-phosphate acyltransferase epsilon (AGPAT5, Q9NUQ2); Phosphatidate cytidylyltransferase 2 (CDS2, O95674); CDP-diacylglycerol--glycerol-3-phosphate 3-phosphatidyltransferase, mitochondrial (PGS1, Q32NB8); Phosphatidylglycerophosphatase and protein-tyrosine phosphatase 1 (PTPMT1, Q8WUK0); Cardiolipin synthase (CRLS1, Q9UJA2); Glycerol-3-phosphate acyltransferase

## Genes in the diagram
GPAM

## Metabolites
Anteisotridecanoyl-CoA; CDP-DG(a-17:0/a-21:0); Coenzyme A; Cytidine monophosphate; Cytidine triphosphate; Dihydroxyacetone phosphate; Glycerol 3-phosphate; Hydrogen Ion; LysoPA(a-13:0/0:0); NAD; NADH; PG(16:0/16:0); Phosphate; Pyrophosphate; Water

## Reactions among these elements
1. Dihydroxyacetone phosphate + NADH => Glycerol 3-phosphate + NAD; catalysed by Glycerol-3-phosphate dehydrogenase [NAD(+)], cytoplasmic (GPD1)
2. Anteisotridecanoyl-CoA + Glycerol 3-phosphate => Coenzyme A + LysoPA(a-13:0/0:0); catalysed by Glycerol-3-phosphate acyltransferase (GPAM)

## References
PMID 16678169, PMID 21173190, PMID 22409430, PMID 18238778, PMID 24549054, PMID 7772607, PMID 14702039, PMID 17974005